One subsystem of Path2Models BMID000000141451, a genome-scale metabolic model of Bradyrhizobium japonicum USDA 6: 6 reactions and 18 genes.
The model assigns no subsystems; reactions are grouped by the KEGG pathway of their KEGG reaction, so a group may be only a fragment of its pathway. Arrows are two-way because the pipeline did not curate directions.

1. R03898, EC 4.2.1.35
   H2O + citraconate(2-) <=> D-erythro-3-methylmalate(2-)  (intracellular)
   Genes: BJ6T_03730 or BJ6T_03740 or BJ6T_04550 or BJ6T_04640

2. (2R,3S)-3-methylmalate:NAD+ oxidoreductase, EC 1.1.1.85, 1.1.1.n5
   NADH(2-) + CO(2) + 2-oxobutanoate <=> D-erythro-3-methylmalate(2-) + NAD(+)  (intracellular)
   Genes: BJ6T_03720 or BJ6T_04740 or BJ6T_69880 or BJ6T_70370

3. (R)-2-Methylmalate hydro-lyase, EC 4.2.1.35
   H2O + citraconate(2-) <=> D-citramalate(2-)  (intracellular)
   Genes: BJ6T_03730 or BJ6T_03740 or BJ6T_04550 or BJ6T_04640

4. pyruvate:pyruvate acetaldehydetransferase (decarboxylating), EC 2.2.1.6, 4.1.3.18
   H(+) + 2 pyruvate <=> CO(2) + 2-acetyllactate  (intracellular)
   Genes: BJ6T_21610 or BJ6T_25960 or BJ6T_29310 or BJ6T_29330 or BJ6T_57960 or BJ6T_66540 or BJ6T_68000

5. 4-hydroxy-4-methyl-2-oxoglutarate pyruvate-lyase (pyruvate-forming), EC 4.1.3.17
   2 pyruvate <=> 4-hydroxy-4-methyl-2-oxoglutarate(2-)  (intracellular)
   Genes: BJ6T_60140

6. Itaconate:CoA ligase (ADP-forming), EC 6.2.1.5
   CoA + itaconate(2-) + ATP <=> itaconyl-CoA(5-) + ADP + phosphate  (intracellular)
   Genes: BJ6T_04220 or BJ6T_04240

Subsystem: C5-Branched dibasic acid metabolism